Cardiolipin Biosynthesis CL(20:3(11Z,14Z,17Z)/22:5(4Z,7Z,10Z,13Z,16Z)/18:0/16:0) (SMP0253758)

Organism: Homo sapiens
Category: Metabolic

Summary
Cardiolipin (CL) is an important component of the inner mitochondrial membrane where it constitutes about 20% of the total lipid composition. It is essential for the optimal function of numerous enzymes that are involved in mitochondrial energy metabolism (Wikipedia). Cardiolipin biosynthesis occurs mainly in the mitochondria, but there also exists an alternative synthesis route for CDP-diacylglycerol that takes place in the endoplasmic reticulum. This second route may supplement this pathway. All membrane-localized enzymes are coloured dark green in the image. First, dihydroxyacetone phosphate (or glycerone phosphate) from glycolysis is used by the cytosolic enzyme glycerol-3-phosphate dehydrogenase [NAD(+)] to synthesize sn-glycerol 3-phosphate. Second, the mitochondrial outer membrane enzyme glycerol-3-phosphate acyltransferase esterifies an acyl-group to the sn-1 position of sn-glycerol 3-phosphate to form 1-acyl-sn-glycerol 3-phosphate (lysophosphatidic acid or LPA). Third, the enzyme 1-acyl-sn-glycerol-3-phosphate acyltransferase converts LPA into phosphatidic acid (PA or 1,2-diacyl-sn-glycerol 3-phosphate) by esterifying an acyl-group to the sn-2 position of the glycerol backbone. PA is then transferred to the inner mitochondrial membrane to continue cardiolipin synthesis. Fourth, magnesium-dependent phosphatidate cytidylyltransferase catalyzes the conversion of PA into CDP-diacylglycerol. Fifth, CDP-diacylglycerol--glycerol-3-phosphate 3-phosphatidyltransferase synthesizes phosphatidylglycerophosphate (PGP). Sixth, phosphatidylglycerophosphatase and protein-tyrosine phosphatase dephosphorylates PGP to form phosphatidylglycerol (PG). Last, cardiolipin synthase catalyzes the synthesis of cardiolipin by transferring a phosphatidyl group from a second CDP-diacylglycerol to PG. It requires a divalent metal cation cofactor.

Reactions among these elements
1. Dihydroxyacetone phosphate + NADH => Glycerol 3-phosphate + NAD; catalysed by Glycerol-3-phosphate dehydrogenase [NAD(+)], cytoplasmic (GPD1)

Proteins
Glycerol-3-phosphate dehydrogenase [NAD(+)], cytoplasmic (GPD1, P21695); 1-Acyl-sn-glycerol-3-phosphate acyltransferase epsilon (AGPAT5, Q9NUQ2); Phosphatidate cytidylyltransferase 2 (CDS2, O95674); CDP-diacylglycerol--glycerol-3-phosphate 3-phosphatidyltransferase, mitochondrial (PGS1, Q32NB8); Phosphatidylglycerophosphatase and protein-tyrosine phosphatase 1 (PTPMT1, Q8WUK0); Cardiolipin synthase (CRLS1, Q9UJA2); Glycerol-3-phosphate acyltransferase

Genes in the diagram
GPAM

Metabolites
CDP-DG(18:0/16:0); Coenzyme A; Cytidine monophosphate; Cytidine triphosphate; Dihydroxyacetone phosphate; Eicosatrienoyl-CoA; Glycerol 3-phosphate; Hydrogen Ion; NAD; NADH; Osbondoyl-CoA; PG(16:0/16:0); Phosphate; Pyrophosphate; Water

References
PMID 16678169, PMID 21173190, PMID 22409430, PMID 18238778, PMID 16460752, PMID 24549054, PMID 7772607, PMID 14702039, PMID 17974005